Glycine, serine, alanine, and threonine metabolism in Pyramidobacter piscolens W5455
Subsystem of EMBL GEMs Pyramidobacter piscolens W5455, a genome-scale metabolic model of Pyramidobacter piscolens W5455. It holds 3 reactions and 3 genes.
The model file names no subsystems; reactions are grouped by the subsystem or pathway that their identifiers have in BiGG, VMH, KEGG or MetaCyc, so a group may be only a fragment of its pathway.

1. Glycine C acetyltransferase  irreversible, EC 2.3.1.37
   L-2-Amino-3-oxobutanoate + CoA → Acetyl-CoA + Glycine  (cytosol)
   Genes: WP_009163754.1

2. L-allo-Threonine Aldolase, EC 4.1.2.5
   L-Allo-threonine → Acetaldehyde + Glycine  (cytosol)
   Genes: MWL86_RS12475

3. Threonine aldolase, EC 4.1.2.5
   L-Threonine → Acetaldehyde + Glycine  (cytosol)
   Genes: MWL86_RS12475 or WP_009166233.1

Genes: WP_009163754.1, MWL86_RS12475, WP_009166233.1